One subsystem of Bacillota_E_sp_3 (MetabioinfomicsLab/Sanguineti_2025_code), a genome-scale metabolic model of an organism or community that the file does not name: 3 reactions and 1 gene.

1. UDP-N-acetyl-D-glucosamine 2-epimerase, EC 5.1.3.14
   H2O + UDP-N-acetylglucosamine => UDP + N-Acetyl-D-mannosamine  (cytosol)
   Genes: mca_mca_bin_173119_contig_42142_2_1006

2. UDP-N-acetyl-D-glucosamine 2-epimerase, EC 5.1.3.14
   UDP-N-acetylglucosamine <=> UDP-N-acetyl-D-mannosamine  (cytosol)
   Genes: mca_mca_bin_173119_contig_42142_2_1006

3. N-acetyl-D-mannosamine N-acetylmannosaminohydrolase, EC 5.1.3.14
   H2O + UDP-N-acetyl-D-mannosamine => UDP + N-Acetyl-D-mannosamine  (cytosol)
   Genes: mca_mca_bin_173119_contig_42142_2_1006

Subsystem: seed.pwy151